A KEGG organism pathway
Organism: Haemophilus sp. oral taxon 036 (Prokaryotes > Bacteria > other Gammaproteobacteria > Haemophilus) (part 4 of 5)
Genes are placed on KEGG's reference pathway by orthology. The organism may not use every step.

Further reactions
  Indoleglycerol phosphate <=> Indole. Indoleglycerol phosphate <=> Indole + D-Glyceraldehyde 3-phosphate (R02340, EC 4.2.1.20). Catalysed by tryptophan synthase alpha chain: C3V42_08630; tryptophan synthase beta chain: trpB.
  Nitric oxide <=> Nitrous oxide. 2 Nitric oxide + 2 Ferrocytochrome c + 2 H+ <=> Nitrous oxide + 2 Ferricytochrome c + H2O (R00294, EC 1.7.2.5). Catalysed by nitric oxide reductase subunit B: C3V42_06905.
  CO2 <=> Formate. CO2 + Hydrogen <=> Formate (R12754, EC 1.17.98.5). Catalysed by formate dehydrogenase (hydrogenase) / hydrogen-dependent carbon dioxide reductase: C3V42_00630.
  5,10-Methylenetetrahydrofolate <=> 5-Methyltetrahydrofolate. 5-Methyltetrahydrofolate + NAD+ <=> 5,10-Methylenetetrahydrofolate + NADH + H+ (R07168, EC 1.5.1.54). Catalysed by methylenetetrahydrofolate reductase (NADH): metF (C3V42_00065).
  2-Oxo-3-hydroxy-4-phosphobutanoate <=> O-Phospho-4-hydroxy-L-threonine. O-Phospho-4-hydroxy-L-threonine + 2-Oxoglutarate <=> 2-Oxo-3-hydroxy-4-phosphobutanoate + L-Glutamate (R05085, EC 2.6.1.52). Catalysed by phosphoserine aminotransferase: C3V42_07350.
  Pyridoxine phosphate <=> Pyridoxal phosphate. Pyridoxine phosphate + Oxygen <=> Hydrogen peroxide + Pyridoxal phosphate (R00278, EC 1.4.3.5). Catalysed by pyridoxamine 5'-phosphate oxidase: pdxH (C3V42_06380).
  Thiamin monophosphate <=> Thiamine. Thiamin monophosphate + H2O <=> Thiamine + Orthophosphate (R02135, EC 3.1.3.100). Catalysed by ribosome biogenesis GTPase / thiamine phosphate phosphatase: C3V42_07675.
  3-Ureidopropionate <=> beta-Alanine. 3-Ureidopropionate + H2O <=> beta-Alanine + CO2 + Ammonia (R00905, EC 3.5.1.6). Catalysed by beta-ureidopropionase / N-carbamoyl-L-amino-acid hydrolase: C3V42_01215.
  (R)-3-Ureidoisobutyrate <=> (R)-3-Amino-2-methylpropanoate. (R)-3-Ureidoisobutyrate + H2O <=> (R)-3-Amino-2-methylpropanoate + CO2 + Ammonia (R04666, EC 3.5.1.6). Catalysed by beta-ureidopropionase / N-carbamoyl-L-amino-acid hydrolase: C3V42_01215.
  L-Threonine <=> 2-Oxobutanoate. L-Threonine <=> 2-Oxobutanoate + Ammonia (R00996, EC 4.3.1.19). Catalysed by threonine dehydratase: ilvA (C3V42_04625).
  7,8-Dihydroneopterin 3'-triphosphate <=> 6-Pyruvoyltetrahydropterin. 7,8-Dihydroneopterin 3'-triphosphate <=> 6-Pyruvoyltetrahydropterin + Triphosphate (R04286, EC 4.2.3.12). Catalysed by 6-pyruvoyltetrahydropterin/6-carboxytetrahydropterin synthase: queD.
  N-Acetyl-D-mannosamine <=> N-Acetyl-D-mannosamine 6-phosphate. ATP + N-Acetyl-D-mannosamine <=> ADP + N-Acetyl-D-mannosamine 6-phosphate (R02705, EC 2.7.1.60). Catalysed by N-acylmannosamine kinase: C3V42_06670.
  N-Acetylneuraminate <=> CMP-N-acetylneuraminate. CTP + N-Acetylneuraminate <=> Diphosphate + CMP-N-acetylneuraminate (R01117, EC 2.7.7.43). Catalysed by N-acylneuraminate cytidylyltransferase: C3V42_00575.
  Ammonia <=> L-Glutamine. ATP + L-Glutamate + Ammonia <=> ADP + Orthophosphate + L-Glutamine (R00253, EC 6.3.1.2). Catalysed by glutamine synthetase: glnA (C3V42_05575).
  (2R)-3-Sulfolactate <=> 3-Sulfopyruvate. (2R)-3-Sulfolactate + NAD+ <=> 3-Sulfopyruvate + NADH + H+ (R07136, EC 1.1.1.37). Catalysed by malate dehydrogenase: C3V42_01285.
  O-Phospho-L-homoserine <=> L-Threonine. O-Phospho-L-homoserine + H2O <=> L-Threonine + Orthophosphate (R01466, EC 4.2.3.1). Catalysed by threonine synthase: C3V42_01970.
  L-Serine <=> Pyruvate. L-Serine <=> Pyruvate + Ammonia (R00220, EC 4.3.1.17, 4.3.1.19). Catalysed by L-serine dehydratase: C3V42_02410; threonine dehydratase: ilvA.
  8-Amino-7-(carboxyamino)nonanoate <=> Dethiobiotin. 8-Amino-7-(carboxyamino)nonanoate + ATP <=> Dethiobiotin + ADP + Orthophosphate (R12934, EC 6.3.3.3). Catalysed by dethiobiotin synthetase: C3V42_00650, bioD.
  L-Glutamate + L-Cysteine <=> gamma-L-Glutamyl-L-cysteine. ATP + L-Glutamate + L-Cysteine <=> ADP + Orthophosphate + gamma-L-Glutamyl-L-cysteine (R00894, EC 6.3.2.2). Catalysed by glutamate---cysteine ligase / glutathione synthase: C3V42_01705.
  Decaprenol phosphate + UDP-N-acetyl-D-glucosamine <=> GlcNAc-pyrophosphoryldecaprenol. UDP-N-acetyl-D-glucosamine + Decaprenol phosphate <=> UMP + GlcNAc-pyrophosphoryldecaprenol (R12075, EC 2.7.8.35). Catalysed by UDP-GlcNAc:undecaprenyl-phosphate/decaprenyl-phosphate GlcNAc-1-phosphate transferase: C3V42_07660.
  S-Adenosyl-L-methionine <=> S-Adenosyl-L-homocysteine. S-Adenosyl-L-methionine + DNA cytosine <=> S-Adenosyl-L-homocysteine + 5-Methylcytosine in DNA (R04858, EC 2.1.1.37). Catalysed by DNA (cytosine-5)-methyltransferase 1: C3V42_00595.
  1D-myo-Inositol 3-phosphate <=> myo-Inositol. 1D-myo-Inositol 3-phosphate + H2O <=> myo-Inositol + Orthophosphate (R01187, EC 3.1.3.25). Catalysed by myo-inositol-1(or 4)-monophosphatase: C3V42_03210.
  gamma-L-Glutamylputrescine <=> gamma-Glutamyl-gamma-aminobutyraldehyde. gamma-L-Glutamylputrescine + H2O + Oxygen <=> gamma-Glutamyl-gamma-aminobutyraldehyde + Ammonia + Hydrogen peroxide (R07415, EC 1.4.3.-). Catalysed by gamma-glutamylputrescine oxidase: C3V42_04945.
  (S)-Malate <=> Pyruvate + CO2. (S)-Malate + NADP+ <=> Pyruvate + CO2 + NADPH + H+ (R00216, EC 1.1.1.40). Catalysed by malate dehydrogenase (oxaloacetate-decarboxylating)(NADP+): C3V42_00945.
  Dihydrolipoylprotein <=> Lipoylprotein. Dihydrolipoylprotein + NAD+ <=> Lipoylprotein + NADH + H+ (R03815, EC 1.8.1.4). Catalysed by dihydrolipoyl dehydrogenase: lpdA.
  sn-Glycerol 3-phosphate <=> 1-Acyl-sn-glycerol 3-phosphate. sn-Glycerol 3-phosphate + Acyl-CoA <=> 1-Acyl-sn-glycerol 3-phosphate + CoA (R00851, EC 2.3.1.15). Catalysed by glycerol-3-phosphate O-acyltransferase: C3V42_04155.
  1-Acyl-sn-glycerol 3-phosphate <=> Phosphatidate. Phosphatidate + CoA <=> 1-Acyl-sn-glycerol 3-phosphate + Acyl-CoA (R02241, EC 2.3.1.51). Catalysed by 1-acyl-sn-glycerol-3-phosphate acyltransferase: C3V42_05175.
  (S)-1-Pyrroline-5-carboxylate <=> L-Proline. L-Proline + NAD+ <=> (S)-1-Pyrroline-5-carboxylate + NADH + H+ (R01248, EC 1.5.1.2). Catalysed by pyrroline-5-carboxylate reductase: C3V42_01865.
  1,6-Anhydro-N-acetyl-beta-muramate <=> N-Acetylmuramic acid 6-phosphate. ATP + 1,6-Anhydro-N-acetyl-beta-muramate + H2O <=> ADP + N-Acetylmuramic acid 6-phosphate (R12755, EC 2.7.1.170). Catalysed by anhydro-N-acetylmuramic acid kinase: C3V42_04395.
  L-Arogenate <=> L-Phenylalanine. L-Arogenate <=> L-Phenylalanine + H2O + CO2 (R00691, EC 4.2.1.51). Catalysed by chorismate mutase / prephenate dehydratase: C3V42_01450.
  N-Acetyl-D-glucosamine <=> N-Acetyl-D-glucosamine 6-phosphate. ATP + N-Acetyl-D-glucosamine <=> ADP + N-Acetyl-D-glucosamine 6-phosphate (R01201, EC 2.7.1.59). Catalysed by N-acetylglucosamine kinase: C3V42_07220.
  gamma-L-Glutamyl-L-cysteine <=> Glutathione. ATP + gamma-L-Glutamyl-L-cysteine + Glycine <=> ADP + Orthophosphate + Glutathione (R00497, EC 6.3.2.3). Catalysed by glutamate---cysteine ligase / glutathione synthase: C3V42_01705.
  Starch <=> D-Glucose 1-phosphate. Starch + Orthophosphate <=> Amylose + D-Glucose 1-phosphate (R02111, EC 2.4.1.1). Catalysed by glycogen phosphorylase: C3V42_08290; 4-alpha-glucanotransferase: malQ (C3V42_08265); glycogen debranching enzyme: glgX (C3V42_08275).
  Hexadecanoic acid <=> Palmitoyl-CoA. ATP + Hexadecanoic acid + CoA <=> AMP + Palmitoyl-CoA + Diphosphate (R01280, EC 6.2.1.3). Catalysed by long-chain-fatty-acid---CoA ligase: C3V42_02635, C3V42_07515.
  D-Ribose 5-phosphate <=> 5-Phospho-alpha-D-ribose 1-diphosphate. ATP + D-Ribose 5-phosphate <=> AMP + 5-Phospho-alpha-D-ribose 1-diphosphate (R01049, EC 2.7.6.1). Catalysed by ribose-phosphate pyrophosphokinase: C3V42_07965.
  2-Oxoadipate <=> Glutaryl-CoA. 2-Oxoadipate + CoA + NAD+ <=> Glutaryl-CoA + CO2 + NADH + H+ (R01933, EC 1.2.1.-). Catalysed by dihydrolipoyl dehydrogenase: lpdA; 2-oxoglutarate dehydrogenase E2 component (dihydrolipoamide succinyltransferase): C3V42_00995.
  Malonyl-[acyl-carrier protein] + Hexadecanoyl-[acp] <=> 3-Oxostearoyl-[acp]. Hexadecanoyl-[acp] + Malonyl-[acyl-carrier protein] <=> 3-Oxostearoyl-[acp] + Acyl-carrier protein + CO2 (R07762, EC 2.3.1.41). Catalysed by 3-oxoacyl-[acyl-carrier-protein] synthase I: C3V42_07885.
  3-Oxostearoyl-[acp] <=> (3R)-3-Hydroxyoctadecanoyl-[acyl-carrier protein]. 3-Oxostearoyl-[acp] + NADPH + H+ <=> (3R)-3-Hydroxyoctadecanoyl-[acyl-carrier protein] + NADP+ (R07763, EC 1.1.1.100). Catalysed by 3-oxoacyl-[acyl-carrier protein] reductase: fabG.
  (3R)-3-Hydroxyoctadecanoyl-[acyl-carrier protein] <=> (2E)-Octadecenoyl-[acp]. (3R)-3-Hydroxyoctadecanoyl-[acyl-carrier protein] <=> (2E)-Octadecenoyl-[acp] + H2O (R07764, EC 2.3.1.-, 4.2.1.-). Catalysed by 3-hydroxyacyl-[acyl-carrier-protein] dehydratase: fabZ.
  CoA <=> Acyl-carrier protein. CoA + Apo-[acyl-carrier protein] <=> Adenosine 3',5'-bisphosphate + Acyl-carrier protein (R01625, EC 2.7.8.-). Catalysed by 4'-phosphopantetheinyl transferase: C3V42_06595.
  Pantetheine 4'-phosphate <=> Dephospho-CoA. Dephospho-CoA + H2O <=> Pantetheine 4'-phosphate + AMP (R03036, EC 3.6.1.9). Catalysed by nucleoside triphosphate diphosphatase: C3V42_02875.
  Propanoyl-CoA <=> Propanoyl phosphate. Propanoyl-CoA + Orthophosphate <=> Propanoyl phosphate + CoA (R00921, EC 2.3.1.8). Catalysed by phosphate acetyltransferase: C3V42_01320.
  Fumarate <=> L-Aspartate. L-Aspartate <=> Fumarate + Ammonia (R00490, EC 4.3.1.1). Catalysed by aspartate ammonia-lyase: aspA (C3V42_02985).
  L-Glutamate <=> D-Glutamate (R00260, EC 5.1.1.3). Catalysed by glutamate racemase: C3V42_07545.
  (4R)-4-Hydroxy-2-oxoglutarate <=> L-erythro-4-Hydroxyglutamate. L-erythro-4-Hydroxyglutamate + 2-Oxoglutarate <=> (4R)-4-Hydroxy-2-oxoglutarate + L-Glutamate (R05052, EC 2.6.1.1). Catalysed by aspartate aminotransferase: C3V42_00095.
  Pyridoxine <=> Pyridoxine phosphate. ATP + Pyridoxine <=> ADP + Pyridoxine phosphate (R01909, EC 2.7.1.35). Catalysed by pyridoxine kinase: C3V42_06085.
  Pyridoxine <=> Pyridoxine phosphate. Pyridoxine + Orthophosphate <=> Pyridoxine phosphate + H2O (R01911, EC 3.1.3.74). Catalysed by sugar-phosphatase / pyridoxal phosphatase: C3V42_04335.
  Ammonia <=> Hydroxylamine. Ammonia + NAD+ + H2O <=> Hydroxylamine + NADH + H+ (R00143, EC 1.7.99.1). Catalysed by hydroxylamine reductase: C3V42_04325.
  Pyruvate <=> Acetyl-CoA. Pyruvate + CoA + NAD+ <=> Acetyl-CoA + CO2 + NADH + H+ (R00209, EC 1.2.1.104). Catalysed by pyruvate dehydrogenase E1 component: aceE (C3V42_01135); dihydrolipoyl dehydrogenase: lpdA; pyruvate dehydrogenase E2 component (dihydrolipoyllysine-residue acetyltransferase): aceF (C3V42_01130).
  Pyruvate <=> Acetyl-CoA. Acetyl-CoA + Formate <=> CoA + Pyruvate (R00212, EC 2.3.1.54). Catalysed by formate C-acetyltransferase: pflB (C3V42_01945).
  Pyruvate <=> L-Cysteine. L-Cysteine + H2O <=> Hydrogen sulfide + Pyruvate + Ammonia (R00782, EC 4.4.1.13). Catalysed by cysteine-S-conjugate beta-lyase: C3V42_02525.
  L-Cystine <=> Thiocysteine. L-Cystine + H2O <=> Pyruvate + Ammonia + Thiocysteine (R02408, EC 4.4.1.13). Catalysed by cysteine-S-conjugate beta-lyase: C3V42_02525.
  L-Cysteate <=> 3-Sulfopyruvate. L-Cysteate + 2-Oxoglutarate <=> 3-Sulfopyruvate + L-Glutamate (R02433, EC 2.6.1.1). Catalysed by aspartate aminotransferase: C3V42_00095.
  D-Alanine <=> D-Alanyl-D-alanine. ATP + 2 D-Alanine <=> ADP + Orthophosphate + D-Alanyl-D-alanine (R01150, EC 6.3.2.4). Catalysed by D-alanine-D-alanine ligase: C3V42_01475.
  3-Sulfinylpyruvate <=> 3-Sulfino-L-alanine. 3-Sulfino-L-alanine + 2-Oxoglutarate <=> 3-Sulfinylpyruvate + L-Glutamate (R02619, EC 2.6.1.1). Catalysed by aspartate aminotransferase: C3V42_00095.
  L-Cysteine + [Enzyme]-cysteine <=> [Enzyme]-S-sulfanylcysteine. [Enzyme]-cysteine + L-Cysteine <=> [Enzyme]-S-sulfanylcysteine + L-Alanine (R07460, EC 2.8.1.7). Catalysed by cysteine desulfurase: C3V42_02570.
  Mercaptopyruvate <=> L-Cysteine. L-Cysteine + 2-Oxoglutarate <=> Mercaptopyruvate + Glutamate (R00896, EC 2.6.1.1). Catalysed by aspartate aminotransferase: C3V42_00095.
  Phosphoenolpyruvate <=> Pyruvate. Nucleoside triphosphate + Pyruvate <=> NDP + Phosphoenolpyruvate (R02320, EC 2.7.1.40). Catalysed by pyruvate kinase: pyk.
  Glyoxylate <=> Glycolate. Glycolate + NAD+ <=> Glyoxylate + NADH + H+ (R00717, EC 1.1.1.29). Catalysed by glycerate dehydrogenase: C3V42_00680.
  2-Oxoglutarate <=> Succinyl-CoA. 2-Oxoglutarate + CoA + NAD+ <=> Succinyl-CoA + CO2 + NADH + H+ (R08549, EC 1.2.1.105). Catalysed by 2-oxoglutarate dehydrogenase E1 component: C3V42_01000; dihydrolipoyl dehydrogenase: lpdA; 2-oxoglutarate dehydrogenase E2 component (dihydrolipoamide succinyltransferase): C3V42_00995.
  Itaconate <=> Itaconyl-CoA. ATP + Itaconate + CoA <=> ADP + Orthophosphate + Itaconyl-CoA (R02404, EC 6.2.1.5). Catalysed by succinyl-CoA synthetase alpha subunit: C3V42_07305; succinyl-CoA synthetase beta subunit: C3V42_07300.
  Glycerone phosphate <=> Methylglyoxal. Glycerone phosphate <=> Methylglyoxal + Orthophosphate (R01016, EC 4.2.3.3). Catalysed by methylglyoxal synthase: mgsA (C3V42_01140).
  GTP <=> GMP. GTP + H2O <=> GMP + Diphosphate (R00426, EC 3.6.1.9). Catalysed by nucleoside triphosphate diphosphatase: C3V42_02875.
  GTP <=> Guanosine 3'-diphosphate 5'-triphosphate. ATP + GTP <=> AMP + Guanosine 3'-diphosphate 5'-triphosphate (R00429, EC 2.7.6.5). Catalysed by GTP pyrophosphokinase: C3V42_01995; GTP diphosphokinase / guanosine-3',5'-bis(diphosphate) 3'-diphosphatase: C3V42_07535.
  Guanosine 3'-diphosphate 5'-triphosphate <=> Guanosine 3',5'-bis(diphosphate). Guanosine 3'-diphosphate 5'-triphosphate + H2O <=> Guanosine 3',5'-bis(diphosphate) + Orthophosphate (R03409, EC 3.6.1.11, 3.6.1.40). Catalysed by exopolyphosphatase / guanosine-5'-triphosphate,3'-diphosphate pyrophosphatase: ppx (C3V42_03995).
  Guanosine 3',5'-bis(diphosphate) <=> GDP. Guanosine 3',5'-bis(diphosphate) + H2O <=> GDP + Diphosphate (R00336, EC 3.1.7.2). Catalysed by GTP diphosphokinase / guanosine-3',5'-bis(diphosphate) 3'-diphosphatase: C3V42_07535.
  GDP <=> GTP. GTP + Pyruvate <=> GDP + Phosphoenolpyruvate (R00430, EC 2.7.1.40). Catalysed by pyruvate kinase: pyk.
  GTP <=> 3',5'-Cyclic GMP. GTP <=> 3',5'-Cyclic GMP + Diphosphate (R00434, EC 4.6.1.1). Catalysed by adenylate cyclase, class 1: C3V42_04580.
  Guanine <=> GMP. GMP + Diphosphate <=> Guanine + 5-Phospho-alpha-D-ribose 1-diphosphate (R01229, EC 2.4.2.22, 2.4.2.8). Catalysed by hypoxanthine phosphoribosyltransferase: hpt (C3V42_01415); xanthine phosphoribosyltransferase: C3V42_03575.
  Xanthine <=> Xanthosine 5'-phosphate. Xanthosine 5'-phosphate + Diphosphate <=> Xanthine + 5-Phospho-alpha-D-ribose 1-diphosphate (R02142, EC 2.4.2.22, 2.4.2.8). Catalysed by hypoxanthine phosphoribosyltransferase: hpt; xanthine phosphoribosyltransferase: C3V42_03575.
  Xanthosine 5'-phosphate <=> Xanthosine. Xanthosine 5'-phosphate + H2O <=> Xanthosine + Orthophosphate (R02719, EC 3.1.3.5). Catalysed by 5'/3'-nucleotidase: C3V42_04485; 5'-nucleotidase / UDP-sugar diphosphatase: nadN.
  Xanthosine <=> Xanthine. Xanthosine + Orthophosphate <=> Xanthine + alpha-D-Ribose 1-phosphate (R02297, EC 2.4.2.1). Catalysed by purine-nucleoside phosphorylase: deoD.
  dGTP <=> dGMP. dGTP + H2O <=> dGMP + Diphosphate (R01855, EC 3.6.1.-). Catalysed by XTP/dITP diphosphohydrolase: rdgB (C3V42_03385).
  dGTP <=> Deoxyguanosine. dGTP + H2O <=> Deoxyguanosine + Triphosphate (R01856, EC 3.1.5.1). Catalysed by dGTPase: C3V42_00250.
  Deoxyguanosine <=> dGMP. dGMP + H2O <=> Deoxyguanosine + Orthophosphate (R01968, EC 3.1.3.5). Catalysed by 5'/3'-nucleotidase: C3V42_04485; 5'-nucleotidase / UDP-sugar diphosphatase: nadN.
  Deoxyguanosine <=> Guanine. Deoxyguanosine + Orthophosphate <=> Guanine + 2-Deoxy-D-ribose 1-phosphate (R01969, EC 2.4.2.1). Catalysed by purine-nucleoside phosphorylase: deoD.
  GTP <=> dGTP. GTP + Formate <=> dGTP + CO2 + H2O (R11633, EC 1.1.98.6). Catalysed by ribonucleoside-triphosphate reductase (formate): C3V42_01800.
  Dihydrofolate <=> Folate. Dihydrofolate + NAD+ <=> Folate + NADH + H+ (R02235, EC 1.5.1.3). Catalysed by dihydrofolate reductase: C3V42_05920.
  Folate <=> Tetrahydrofolate. Tetrahydrofolate + 2 NAD+ <=> Folate + 2 NADH + 2 H+ (R00937, EC 1.5.1.3). Catalysed by dihydrofolate reductase: C3V42_05920.
  Tetrahydrofolate <=> 10-Formyltetrahydrofolate. 10-Formyltetrahydrofolate + H2O <=> Formate + Tetrahydrofolate (R00944, EC 3.5.1.10). Catalysed by formyltetrahydrofolate deformylase: purU (C3V42_00525).
  Folinic acid <=> 5,10-Methenyltetrahydrofolate. ATP + Folinic acid + H+ <=> ADP + Orthophosphate + 5,10-Methenyltetrahydrofolate (R02301, EC 6.3.3.2). Catalysed by 5-formyltetrahydrofolate cyclo-ligase: C3V42_06505.
  Tetrahydrofolate <=> 10-Formyltetrahydrofolate. L-Methionyl-tRNA + 10-Formyltetrahydrofolate <=> Tetrahydrofolate + N-Formylmethionyl-tRNA (R03940, EC 2.1.2.9). Catalysed by methionyl-tRNA formyltransferase: C3V42_04705.
  Tetrahydrofolate <=> 5,10-Methenyltetrahydrofolate. 5'-Phosphoribosylglycinamide + 5,10-Methenyltetrahydrofolate + H2O <=> 5'-Phosphoribosyl-N-formylglycinamide + Tetrahydrofolate (R04326, EC 2.1.2.2). Catalysed by phosphoribosylglycinamide formyltransferase 1: C3V42_06570.
  Folate <=> Tetrahydrofolate. Tetrahydrofolate + 2 NADP+ <=> Folate + 2 NADPH + 2 H+ (R00940, EC 1.5.1.3). Catalysed by dihydrofolate reductase: C3V42_05920.
  Dihydrofolate <=> Folate. Dihydrofolate + NADP+ <=> Folate + NADPH + H+ (R02236, EC 1.5.1.3). Catalysed by dihydrofolate reductase: C3V42_05920.
  Thiosulfate <=> Sulfite. Thiosulfate + Cyanide ion <=> Sulfite + Thiocyanate (R01931, EC 2.8.1.1). Catalysed by thiosulfate sulfurtransferase: C3V42_03980.
  P1,P4-Bis(5'-adenosyl)tetraphosphate <=> ADP. P1,P4-Bis(5'-adenosyl)tetraphosphate + H2O <=> 2 ADP (R00125, EC 3.6.1.41). Catalysed by bis(5'-nucleosyl)-tetraphosphatase (symmetrical): apaH (C3V42_04760).
  Adenosine <=> Adenine. Adenosine + Orthophosphate <=> Adenine + alpha-D-Ribose 1-phosphate (R01561, EC 2.4.2.1). Catalysed by purine-nucleoside phosphorylase: deoD; purine-nucleoside/S-methyl-5'-thioadenosine phosphorylase / adenosine deaminase: pgeF.
  AMP <=> Adenine. AMP + Diphosphate <=> Adenine + 5-Phospho-alpha-D-ribose 1-diphosphate (R00190, EC 2.4.2.7). Catalysed by adenine phosphoribosyltransferase: C3V42_00990.
  ATP <=> AMP. ATP + H2O <=> AMP + Diphosphate (R00087, EC 3.6.1.9). Catalysed by nucleoside triphosphate diphosphatase: C3V42_02875.
  ATP <=> 3',5'-Cyclic AMP. ATP <=> 3',5'-Cyclic AMP + Diphosphate (R00089, EC 4.6.1.1). Catalysed by adenylate cyclase, class 1: C3V42_04580.
  3',5'-Cyclic AMP <=> AMP. 3',5'-Cyclic AMP + H2O <=> AMP (R00191, EC 3.1.4.53). Catalysed by 3',5'-cyclic-AMP phosphodiesterase: C3V42_06575.
  dATP <=> dADP. dATP + Pyruvate <=> dADP + Phosphoenolpyruvate (R01138, EC 2.7.1.40). Catalysed by pyruvate kinase: pyk.
  dADP <=> dAMP. ATP + dAMP <=> ADP + dADP (R01547, EC 2.7.4.3). Catalysed by adenylate kinase: C3V42_03365.
  dAMP <=> Deoxyadenosine. dAMP + H2O <=> Deoxyadenosine + Orthophosphate (R02088, EC 3.1.3.5). Catalysed by 5'/3'-nucleotidase: C3V42_04485; 5'-nucleotidase / UDP-sugar diphosphatase: nadN.
  Deoxyadenosine <=> Deoxyinosine. Deoxyadenosine + H2O <=> Deoxyinosine + Ammonia (R02556, EC 3.5.4.4). Catalysed by adenosine deaminase: add.
  Deoxyadenosine <=> Adenine. Deoxyadenosine + Orthophosphate <=> Adenine + 2-Deoxy-D-ribose 1-phosphate (R02557, EC 2.4.2.1). Catalysed by purine-nucleoside phosphorylase: deoD.
  ATP <=> dATP. ATP + Formate <=> dATP + CO2 + H2O (R11634, EC 1.1.98.6). Catalysed by ribonucleoside-triphosphate reductase (formate): C3V42_01800.
  1-(5'-Phosphoribosyl)-5-amino-4-imidazolecarboxamide <=> 5-Amino-4-imidazolecarboxyamide. 1-(5'-Phosphoribosyl)-5-amino-4-imidazolecarboxamide + Diphosphate <=> 5-Amino-4-imidazolecarboxyamide + 5-Phospho-alpha-D-ribose 1-diphosphate (R04378, EC 2.4.2.7). Catalysed by adenine phosphoribosyltransferase: C3V42_00990.
  Hypoxanthine <=> Deoxyinosine. Deoxyinosine + Orthophosphate <=> Hypoxanthine + 2-Deoxy-D-ribose 1-phosphate (R02748, EC 2.4.2.1). Catalysed by purine-nucleoside phosphorylase: deoD.
  IMP <=> Hypoxanthine. IMP + Diphosphate <=> Hypoxanthine + 5-Phospho-alpha-D-ribose 1-diphosphate (R01132, EC 2.4.2.8). Catalysed by hypoxanthine phosphoribosyltransferase: hpt.
  Dimethylallyl diphosphate <=> tRNA containing 6-isopentenyladenosine. Dimethylallyl diphosphate + tRNA adenine <=> Diphosphate + tRNA containing 6-isopentenyladenosine (R01122, EC 2.5.1.75). Catalysed by tRNA dimethylallyltransferase: C3V42_01775.
  3-Methyl-2-oxobutanoic acid <=> L-Valine. L-Valine + Pyruvate <=> 3-Methyl-2-oxobutanoic acid + L-Alanine (R01215, EC 2.6.1.66). Catalysed by alanine-synthesizing transaminase: C3V42_07035.
  2-Oxobutanoate <=> Propanoyl-CoA. 2-Oxobutanoate + CoA <=> Propanoyl-CoA + Formate (R06987, EC 2.3.1.54). Catalysed by formate C-acetyltransferase: pflB.
  D-Fructose <=> D-Fructose 6-phosphate. ATP + D-Fructose <=> ADP + D-Fructose 6-phosphate (R00760, EC 2.7.1.4). Catalysed by fructokinase: C3V42_07790.
  D-Fructose 1-phosphate <=> Glycerone phosphate. D-Fructose 1-phosphate <=> Glycerone phosphate + D-Glyceraldehyde (R02568, EC 4.1.2.13). Catalysed by fructose-bisphosphate aldolase, class II: C3V42_04845.
  D-Fructose 1-phosphate <=> D-Fructose 1,6-bisphosphate. ATP + D-Fructose 1-phosphate <=> ADP + D-Fructose 1,6-bisphosphate (R13203, EC 2.7.1.56). Catalysed by 1-phosphofructokinase: C3V42_02930.
  D-Fructose <=> D-Fructose 1-phosphate. Protein N(pi)-phospho-L-histidine + D-Fructose <=> Protein histidine + D-Fructose 1-phosphate (R03232, EC 2.7.1.202). Catalysed by fructose PTS system EIIBC or EIIC component: C3V42_02935.
  alpha-D-Glucose <=> beta-D-Glucose (R01602, EC 5.1.3.3). Catalysed by aldose 1-epimerase: galM.
  alpha-D-Glucose 6-phosphate <=> alpha-D-Glucose. Protein N(pi)-phospho-L-histidine + D-Glucose <=> Protein histidine + alpha-D-Glucose 6-phosphate (R02738, EC 2.7.1.199). Catalysed by sugar PTS system EIIA component: C3V42_07690.
  CTP <=> CMP. CTP + H2O <=> CMP + Diphosphate (R00515, EC 3.6.1.9). Catalysed by nucleoside triphosphate diphosphatase: C3V42_02875.
  CMP <=> Cytidine. CMP + H2O <=> Cytidine + Orthophosphate (R00511, EC 3.1.3.5). Catalysed by 5'/3'-nucleotidase: C3V42_04485; 5'-nucleotidase / UDP-sugar diphosphatase: nadN.
  Cytidine <=> Uridine. Cytidine + H2O <=> Uridine + Ammonia (R01878, EC 3.5.4.5). Catalysed by cytidine deaminase: C3V42_08490.
  Uracil <=> Cytosine. Cytosine + H2O <=> Uracil + Ammonia (R00974, EC 3.5.4.1). Catalysed by cytosine/creatinine deaminase: C3V42_07615.
  CMP <=> Cytidine. ATP + Cytidine <=> ADP + CMP (R00513, EC 2.7.1.48). Catalysed by uridine kinase: C3V42_07195.
  CMP <=> Cytidine. UTP + Cytidine <=> UDP + CMP (R00516). Catalysed by uridine kinase: C3V42_07195.
  CMP <=> Cytidine. GTP + Cytidine <=> GDP + CMP (R00517, EC 2.7.1.48). Catalysed by uridine kinase: C3V42_07195.
  CMP <=> Cytidine. dATP + Cytidine <=> dADP + CMP (R01548). Catalysed by uridine kinase: C3V42_07195.
  CMP <=> Cytidine. dGTP + Cytidine <=> dGDP + CMP (R02091). Catalysed by uridine kinase: C3V42_07195.
  CMP <=> Cytidine. dCTP + Cytidine <=> dCDP + CMP (R02371). Catalysed by uridine kinase: C3V42_07195.
  CMP <=> Cytidine. dUTP + Cytidine <=> dUDP + CMP (R02372). Catalysed by uridine kinase: C3V42_07195.
  dCTP <=> dUTP. dCTP + H2O <=> dUTP + Ammonia (R02325, EC 3.5.4.13). Catalysed by dCTP deaminase: C3V42_07190.
  dUDP <=> dUMP. ATP + dUMP <=> ADP + dUDP (R02098, EC 2.7.4.9). Catalysed by dTMP kinase: C3V42_02895.
  dUTP <=> UTP. UTP + Formate <=> dUTP + CO2 + H2O (R11635, EC 1.1.98.6). Catalysed by ribonucleoside-triphosphate reductase (formate): C3V42_01800.
  CTP <=> dCTP. CTP + Formate <=> dCTP + CO2 + H2O (R11636, EC 1.1.98.6). Catalysed by ribonucleoside-triphosphate reductase (formate): C3V42_01800.
  L-Serine <=> Dehydroalanine. L-Serine <=> Dehydroalanine + H2O (R00590, EC 4.3.1.17). Catalysed by L-serine dehydratase: C3V42_02410.
  L-Serine <=> 5,10-Methylenetetrahydromethanopterin. L-Serine + 5,6,7,8-Tetrahydromethanopterin <=> 5,10-Methylenetetrahydromethanopterin + Glycine + H2O (R09099, EC 2.1.2.1). Catalysed by glycine hydroxymethyltransferase: glyA.
  Chitobiose <=> N-Acetyl-D-glucosamine. Chitobiose + H2O <=> 2 N-Acetyl-D-glucosamine (R00022, EC 3.2.1.52). Catalysed by beta-N-acetylhexosaminidase: C3V42_02265.
  Uroporphyrinogen I <=> Coproporphyrinogen I. Uroporphyrinogen I <=> Coproporphyrinogen I + 4 CO2 (R04972, EC 4.1.1.37). Catalysed by uroporphyrinogen decarboxylase: C3V42_02775.
  Hydroxyproline <=> L-1-Pyrroline-3-hydroxy-5-carboxylate. Hydroxyproline + NAD+ <=> L-1-Pyrroline-3-hydroxy-5-carboxylate + NADH + H+ (R03291, EC 1.5.1.2). Catalysed by pyrroline-5-carboxylate reductase: C3V42_01865.
  Hydroxyproline <=> L-1-Pyrroline-3-hydroxy-5-carboxylate. Hydroxyproline + NADP+ <=> L-1-Pyrroline-3-hydroxy-5-carboxylate + NADPH + H+ (R03293, EC 1.5.1.2). Catalysed by pyrroline-5-carboxylate reductase: C3V42_01865.
  UMP <=> UTP. UTP + H2O <=> UMP + Diphosphate (R00662, EC 3.6.1.9). Catalysed by nucleoside triphosphate diphosphatase: C3V42_02875.
  UMP <=> Uridine. UMP + H2O <=> Uridine + Orthophosphate (R00963, EC 3.1.3.5). Catalysed by 5'/3'-nucleotidase: C3V42_04485; 5'-nucleotidase / UDP-sugar diphosphatase: nadN.
  UMP <=> Uracil. UMP + Diphosphate <=> Uracil + 5-Phospho-alpha-D-ribose 1-diphosphate (R00966, EC 2.4.2.9). Catalysed by uracil phosphoribosyltransferase: C3V42_01165; pyrimidine operon attenuation protein / uracil phosphoribosyltransferase: C3V42_02880.
  UMP <=> Uridine. UTP + Uridine <=> UDP + UMP (R00967). Catalysed by uridine kinase: C3V42_07195.
  UMP <=> Uridine. GTP + Uridine <=> GDP + UMP (R00968, EC 2.7.1.48). Catalysed by uridine kinase: C3V42_07195.
  UMP <=> Uridine. ITP + Uridine <=> IDP + UMP (R00970). Catalysed by uridine kinase: C3V42_07195.
  UMP <=> Uridine. dGTP + Uridine <=> dGDP + UMP (R01880). Catalysed by uridine kinase: C3V42_07195.
  UMP <=> Uridine. dTTP + Uridine <=> dTDP + UMP (R02097). Catalysed by uridine kinase: C3V42_07195.
  UMP <=> Uridine. dCTP + Uridine <=> dCDP + UMP (R02327). Catalysed by uridine kinase: C3V42_07195.
  UMP <=> Uridine. dUTP + Uridine <=> dUDP + UMP (R02332). Catalysed by uridine kinase: C3V42_07195.
  Riboflavin <=> FMN. FMN + H2O <=> Riboflavin + Orthophosphate (R00548, EC 3.1.3.2). Catalysed by acid phosphatase (class B): C3V42_04925.
  Thiamin diphosphate <=> Thiamin monophosphate. Thiamin diphosphate + H2O <=> Thiamin monophosphate + Orthophosphate (R00615, EC 3.6.1.-). Catalysed by ribosome biogenesis GTPase / thiamine phosphate phosphatase: C3V42_07675.
  Thiamin diphosphate <=> Thiamin triphosphate. Thiamin diphosphate + ADP <=> Thiamin triphosphate + AMP (R11319, EC 2.7.4.3). Catalysed by adenylate kinase: C3V42_03365.
  Inositol 1-phosphate <=> myo-Inositol. Inositol 1-phosphate + H2O <=> myo-Inositol + Orthophosphate (R01185, EC 3.1.3.25). Catalysed by myo-inositol-1(or 4)-monophosphatase: C3V42_03210.
  Menaquinone <=> Menaquinol. Menaquinone + H+ + NADH <=> Menaquinol + NAD+ (R02964, EC 1.6.5.2). Catalysed by NAD(P)H dehydrogenase (quinone): C3V42_07860.
  Links Ubiquinol and Ubiquinone. 2 Ubiquinol + Oxygen + 4 H+ <=> 2 Ubiquinone + 2 H2O + 4 H+ (R11325, EC 7.1.1.7). Catalysed by cytochrome bd ubiquinol oxidase subunit I: C3V42_06355; cytochrome bd ubiquinol oxidase subunit II: cydB (C3V42_06350).
  meso-2,6-Diaminoheptanedioate <=> UDP-N-acetylmuramoyl-L-alanyl-gamma-D-glutamyl-meso-2,6-diaminopimelate. ATP + UDP-N-acetylmuramoyl-L-alanyl-D-glutamate + meso-2,6-Diaminoheptanedioate <=> ADP + Orthophosphate + UDP-N-acetylmuramoyl-L-alanyl-gamma-D-glutamyl-meso-2,6-diaminopimelate (R02788, EC 6.3.2.13). Catalysed by UDP-N-acetylmuramoyl-L-alanyl-D-glutamate--2,6-diaminopimelate ligase: C3V42_01510.

The pathway described above: Metabolic pathways - Haemophilus sp. oral taxon 036
KEGG pathway hay01100
